# Cardiolipin Biosynthesis CL(14:0/14:0(3-OH)/14:0/14:0(3-OH)) (SMP0672880)

Organism: Aeromonas media WS
Category: Metabolite Pathway / Metabolic
Propagated by homology from SMP0631197

## Summary
Phospholipids are membrane components in E. coli. The major phospholipids of E. coli are phosphatidylethanolamine, phosphatidylglycerol, and cardiolipin. All phospholipids contain sn-glycerol-3-phosphate esterified with fatty acids at the sn-1 and sn-2 positions. The reaction starts from a glycerone phosphate (dihydroxyacetone phosphate) produced in glycolysis. The glycerone phosphate is transformed into an sn-glycerol 3-phosphate (glycerol 3 phosphate) by NADPH-driven glycerol-3-phosphate dehydrogenase. sn-Glycerol 3-phosphate is transformed to a 1-acyl-sn-glycerol 3-phosphate (lysophosphatidic acid). This can be achieved by an sn-glycerol-3-phosphate acyltransferase that interacts either with a long-chain acyl-CoA or with an acyl-[acp]. The 1-acyl-sn-glycerol 3-phosphate is transformed into a 1,2-diacyl-sn-glycerol 3-phosphate (phosphatidic acid) through a 1-acylglycerol-3-phosphate O-acyltransferase. This compound is then converted into a CPD-diacylglycerol through a CTP phosphatidate cytididyltransferase. CPD-diacylglycerol can be transformed either into an L-1-phosphatidylserine or an L-1-phosphatidylglycerol-phosphate through a phosphatidylserine synthase or a phosphatidylglycerophosphate synthase, respectively. The L-1-phosphatidylserine transforms into L-1-phosphatidylethanolamine through a phosphatidylserine decarboxylase. On the other hand, L-1-phosphatidylglycerol-phosphate gets transformed into an L-1-phosphatidyl-glycerol through a phosphatidylglycerophosphatase. These 2 products combine to produce a cardiolipin and an ethanolamine. The L-1 phosphatidyl-glycerol can also interact with cardiolipin synthase resulting in a glycerol and a cardiolipin.